Pathway: Ubiquinone and other terpenoid-quinone biosynthesis - Zymomonas mobilis subsp. mobilis NRRL B-12526
KEGG pathway zmr00130
Organism: Zymomonas mobilis subsp. mobilis NRRL B-12526 (Prokaryotes > Bacteria > Alphaproteobacteria > Zymomonas)
Genes are placed on KEGG's reference pathway by orthology. The organism may not use every step.
Class: Metabolism > Metabolism of cofactors and vitamins

Ubiquinone (UQ), also called coenzyme Q, and plastoquinone (PQ) are electron carriers in oxidative phosphorylation and photosynthesis, respectively. The quinoid nucleus of ubiquinone is derived from the shikimate pathway; 4-hydroxybenzoate is directly formed from chorismate in bacteria, while it can be formed from either chorismate or tyrosine in yeast. The following biosynthesis of terpenoid moiety involves reactions of prenylation, decarboxylation, and three hydroxylations alternating with three methylations. The order of these reactions are somewhat different between bacteria and yeast. Phylloquinone (vitamin K1), menaquinone (vitamin K2), and tocopherol (vitamin E) are fat-soluble vitamins. Phylloquinone is a compound present in all photosynthetic plants serving as a cofactor for photosystem I-mediated electron transport. Menaquinone is an obligatory component of the electron-transfer pathway in bacteria.

Ubiquinone biosynthesis, prokaryotes, chorismate (+ polyprenyl-PP) => ubiquinol (module M00117, partly present):
Step 1: Chorismate <=> 4-Hydroxybenzoate. Reaction R01302. No gene is listed for this step.
Step 2: 4-Hydroxybenzoate + all-trans-Polyprenyl diphosphate => 4-Hydroxy-3-polyprenylbenzoate. all-trans-Polyprenyl diphosphate + 4-Hydroxybenzoate <=> 4-Hydroxy-3-polyprenylbenzoate + Diphosphate (R05000, EC 2.5.1.39). Catalysed by 4-hydroxybenzoate polyprenyltransferase: ubiA (A254_01710).
Step 3: 4-Hydroxy-3-polyprenylbenzoate => 2-Polyprenylphenol. Reaction R04985. No gene is listed for this step.
Step 4: 2-Polyprenylphenol => 2-Polyprenyl-6-hydroxyphenol. Reaction R08768. No gene is listed for this step.
Step 5: 2-Polyprenyl-6-hydroxyphenol => 2-Polyprenyl-6-methoxyphenol. 2-Polyprenyl-6-hydroxyphenol + S-Adenosyl-L-methionine <=> 2-Polyprenyl-6-methoxyphenol + S-Adenosyl-L-homocysteine (R08769, EC 2.1.1.222). Catalysed by 2-polyprenyl-6-hydroxyphenyl methylase / 3-demethylubiquinone-9 3-methyltransferase: ubiG (A254_01505).
Step 6: 2-Polyprenyl-6-methoxyphenol => 2-Methoxy-6-all-trans-polyprenyl-1,4-benzoquinol. 2-Polyprenyl-6-methoxyphenol + Oxygen <=> 2-Methoxy-6-all-trans-polyprenyl-1,4-benzoquinol + H2O (R12658, EC 1.14.13.-). Catalysed by 2-octaprenyl-6-methoxyphenol hydroxylase: ubiH (A254_01457).
Step 7: 2-Methoxy-6-all-trans-polyprenyl-1,4-benzoquinol => 5-Methoxy-2-methyl-3-(all-trans-polyprenyl)benzene-1,4-diol. S-Adenosyl-L-methionine + 2-Methoxy-6-all-trans-polyprenyl-1,4-benzoquinol <=> S-Adenosyl-L-homocysteine + 5-Methoxy-2-methyl-3-(all-trans-polyprenyl)benzene-1,4-diol (R09737, EC 2.1.1.201). Catalysed by demethylmenaquinone methyltransferase / 2-methoxy-6-polyprenyl-1,4-benzoquinol methylase: ubiE (A254_00145).
Step 8: 5-Methoxy-2-methyl-3-(all-trans-polyprenyl)benzene-1,4-diol => 3-Demethylubiquinol. 5-Methoxy-2-methyl-3-(all-trans-polyprenyl)benzene-1,4-diol + Reduced acceptor + Oxygen <=> 3-Demethylubiquinol + Acceptor + H2O (R12067, EC 1.14.99.60). Catalysed by 3-demethoxyubiquinol 3-hydroxylase: coq7 (A254_01491).
Step 9: 3-Demethylubiquinol => Ubiquinol. S-Adenosyl-L-methionine + 3-Demethylubiquinol <=> S-Adenosyl-L-homocysteine + Ubiquinol (R12657, EC 2.1.1.64). Catalysed by 2-polyprenyl-6-hydroxyphenyl methylase / 3-demethylubiquinone-9 3-methyltransferase: ubiG.

Further reactions:
Demethylmenaquinol => Menaquinol. Demethylmenaquinol + S-Adenosyl-L-methionine <=> Menaquinol + S-Adenosyl-L-homocysteine (R09736, EC 2.1.1.163). Catalysed by demethylmenaquinone methyltransferase / 2-methoxy-6-polyprenyl-1,4-benzoquinol methylase: ubiE.
Phylloquinone => Phylloquinol. Phylloquinone + NADH + H+ <=> Phylloquinol + NAD+ (R03816, EC 1.6.5.2). Catalysed by NAD(P)H dehydrogenase (quinone): wrbA (A254_00019).
Links 2-Polyprenyl-3-methyl-6-methoxy-1,4-benzoquinone and 2-Polyprenyl-3-methyl-5-hydroxy-6-methoxy-1,4-benzoquinone. 2-Polyprenyl-3-methyl-6-methoxy-1,4-benzoquinone + Reduced acceptor + Oxygen <=> 2-Polyprenyl-3-methyl-5-hydroxy-6-methoxy-1,4-benzoquinone + Acceptor + H2O (R08775, EC 1.14.13.-). Catalysed by 3-demethoxyubiquinol 3-hydroxylase: coq7.
Menaquinone => Menaquinol. Menaquinone + H+ + NADH <=> Menaquinol + NAD+ (R02964, EC 1.6.5.2). Catalysed by NAD(P)H dehydrogenase (quinone): wrbA.
2-Polyprenyl-6-methoxyphenol + Oxygen <=> 2-Polyprenyl-6-methoxy-1,4-benzoquinone + H2O (R08773, EC 1.14.13.-). Catalysed by 2-octaprenyl-6-methoxyphenol hydroxylase: ubiH.
2-Polyprenyl-6-methoxy-1,4-benzoquinone + S-Adenosyl-L-methionine <=> 2-Polyprenyl-3-methyl-6-methoxy-1,4-benzoquinone + S-Adenosyl-L-homocysteine (R08774). Catalysed by demethylmenaquinone methyltransferase / 2-methoxy-6-polyprenyl-1,4-benzoquinol methylase: ubiE.
